Phenylpropanoid biosynthesis in Streptococcus suis (strain GZ1)
Subsystem of Path2Models BMID000000142704, a genome-scale metabolic model of Streptococcus suis (strain GZ1). It holds 1 reaction and 2 genes.
The model assigns no subsystems; reactions are grouped by the KEGG pathway of their KEGG reaction, so a group may be only a fragment of its pathway. Arrows are two-way because the pipeline did not curate directions.

1. beta-D-Glucosyl-2-coumarinate glucohydrolase, EC 3.2.1.21
   H2O + cis-beta-D-glucosyl-2-hydroxycinnamate <=> cis-2-coumarate + D-glucopyranose  (intracellular)
   Genes: SSGZ1_1948 or SSGZ1_1950